One subsystem of SRR9206107.asm1 (Gibbons-Lab/2021_microbiome_course_data), a genome-scale metabolic model of an organism or community that the file does not name: 6 reactions and 9 genes.
The model file names no subsystems; reactions are grouped by the subsystem or pathway that their identifiers have in BiGG, VMH, KEGG or MetaCyc, so a group may be only a fragment of its pathway.

1. Acyl-CoA dehydrogenase (butanoyl-CoA), EC 1.3.1.44, 1.3.1.9, 1.3.99.2
   Crotonoyl-CoA + H+ + NADH -> Butanoyl-CoA + NAD+  (cytosol)
   Genes: k141_48_28

2. Acyl-CoA dehydrogenase (hexanoyl-CoA), EC 1.3.1.44
   H+ + Trans-Hex-2-enoyl-CoA + NADH <-> Hexanoyl-CoA (n-C6:0CoA) + NAD+  (cytosol)
   Genes: k141_48_28

3. Acyl-CoA dehydrogenase (octanoyl-CoA), EC 1.3.99.3
   NAD+ + Octanoyl-CoA (n-C8:0CoA) <-> H+ + NADH + Trans-Oct-2-enoyl-CoA  (cytosol)
   Genes: k141_48_28

4. Fatty acid  CoA ligase  tetradecanoate
   ATP + CoA + Tetradecanoate (n-C14:0) -> AMP + Diphosphate + Tetradecanoyl-CoA (n-C14:0CoA)  (cytosol)
   Genes: k141_100_121 or k141_100_150 or k141_106_77 or k141_15_44 or k141_1_78 or k141_31_70 or k141_7_22

5. Acyl-CoA dehydrogenase (tetradecanoyl-CoA), EC 1.3.99.3
   NAD+ + Tetradecanoyl-CoA (n-C14:0CoA) <-> H+ + NADH + Trans-Tetradec-2-enoyl-CoA  (cytosol)
   Genes: k141_48_28

6. HBCH
   (S)-3-Hydroxybutanoyl-CoA + 4 H+ -> Crotonyl-CoA + H2O  (cytosol)
   Genes: k141_86_87

Subsystem: Fatty Acid Degradation